1912896.5 (emmamglass/ProbioticsAndWomensHealth): Transport
Organism: Bacteroides ovatus
41 reactions.
The model file names no subsystems; reactions are grouped by the subsystem or pathway that their identifiers have in BiGG, VMH, KEGG or MetaCyc, so a group may be only a fragment of its pathway.

1. Light_rxn_1
   2 NADPH [cytosol] + O2 [cytosol] + 14 H+ [cytosol] -> 2 H2O [extracellular] + 12 H+ [extracellular] + 2 NADP [cytosol]

2. phosphate transport via ABC system (uptake, periplasm), EC 3.6.3.27, 3.A.1.7.-, 7.3.2.1
   Phosphate [extracellular] + H2O [extracellular] + ATP [cytosol] -> ADP [cytosol] + 2 Phosphate [cytosol] + H+ [cytosol]

3. magnesium transport in/out via permease (no H+), EC 1.A.35.-.-
   Mg [extracellular] <-> Mg [cytosol]

4. L-tyrosine transport via diffusion (extracellular to periplasm)
   L-Tyrosine [extracellular] <-> L-Tyrosine [cytosol]

5. deoxyuridine transport via diffusion (extracellular to periplasm)
   Deoxyuridine [extracellular] <-> Deoxyuridine [cytosol]

6. L-proline transport via diffusion (extracellular to periplasm)
   L-Proline [extracellular] <-> L-Proline [cytosol]

7. Vitamin B6 Transport (Plasma Membrane)
   Pyridoxol [extracellular] <-> Pyridoxol [cytosol]

8. Folate Transport (Plasma Membrane)
   Folate [extracellular] <-> Folate [cytosol]

9. Biotin ABC transporter
   BIOT [extracellular] + H2O [extracellular] + ATP [cytosol] -> ADP [cytosol] + Phosphate [cytosol] + H+ [cytosol] + BIOT [cytosol]

10. Riboflavin reversible mitochondrial transport
   Riboflavin [extracellular] <-> Riboflavin [cytosol]

11. Trithionate Reductase
   Trithionate [extracellular] + Menaquinol 8 [extracellular] <-> Menaquinone 8 [cytosol] + Sulfite [cytosol] + H2S2O3 [cytosol]

12. Fructose-6-phosphate transport via phosphate antiport
   D-fructose-6-phosphate [extracellular] + 2 Phosphate [extracellular] <-> 2 Phosphate [cytosol] + D-fructose-6-phosphate [cytosol]

13. D-Fructose 6-phosphate transport via proton symport
   H+ [extracellular] + D-fructose-6-phosphate [extracellular] <-> H+ [cytosol] + D-fructose-6-phosphate [cytosol]

14. Cotransport of L-leucine and H+
   2 L-Leucine [extracellular] + 2 H+ [extracellular] <-> 2 H+ [cytosol] + 2 L-Leucine [cytosol]

15. Nicotinamide Transport
   Nicotinamide [extracellular] <-> Nicotinamide [cytosol]

16. nitrite Reductase (Menaquinole-8, periplasm)
   H+ [extracellular] + Nitrite [extracellular] + 3 Menaquinol 8 [extracellular] -> 2 H2O [cytosol] + NH3 [cytosol] + 3 Menaquinone 8 [cytosol]

17. calcium efflux  via ABC system, EC 3.6.3.-, 3.6.3.8, 7.2.2.h
   Ca2+ [extracellular] + H2O [extracellular] + ATP [cytosol] <-> ADP [cytosol] + Phosphate [cytosol] + Ca2+ [cytosol] + H+ [cytosol]

18. inosine transport via diffusion (extracellular to periplasm)
   Inosine [extracellular] <-> Inosine [cytosol]

19. Pantothenate transport via diffusion
   PAN [extracellular] <-> PAN [cytosol]

20. Trans-Rxnavi-26433.Ce.Brachyexp.2-Deoxyribose_2-Deoxyribose
   Thyminose [extracellular] <-> Thyminose [cytosol]

21. manganese transport in via permease (no H+)
   Mn2+ [extracellular] <-> Mn2+ [cytosol]

22. Thiamine transport via diffusion (extracellular to periplasm)
   Thiamin [extracellular] <-> Thiamin [cytosol]

23. Cotransport of L-histidine and H+
   2 L-Histidine [extracellular] + 2 H+ [extracellular] <-> 2 H+ [cytosol] + 2 L-Histidine [cytosol]

24. sodium proton antiporter (H:NA is 1.5) (periplasm)
   3 H+ [extracellular] + 2 Na+ [extracellular] <-> 3 H+ [cytosol] + 2 Na+ [cytosol]

25. Cotransport of L-phenylalanine and H+
   2 L-Phenylalanine [extracellular] + 2 H+ [extracellular] <-> 2 L-Phenylalanine [cytosol] + 2 H+ [cytosol]

26. Nonpolar-Amino-Acid-Transporting Atpase, EC 3.6.3.22
   H2O [extracellular] + ATP [cytosol] + L-Tryptophan [extracellular] -> ADP [cytosol] + Phosphate [cytosol] + L-Tryptophan [cytosol] + H+ [cytosol]

27. Nonpolar-Amino-Acid-Transporting Atpase, EC 3.6.3.22
   L-Valine [extracellular] + H2O [extracellular] + ATP [cytosol] -> ADP [cytosol] + Phosphate [cytosol] + H+ [cytosol] + L-Valine [cytosol]

28. Cotransport of L-methionine and H+
   2 L-Methionine [extracellular] + 2 H+ [extracellular] <-> 2 L-Methionine [cytosol] + 2 H+ [cytosol]

29. Rxnbwi-115367.Ce
   Co2+ [extracellular] + H2O [extracellular] + ATP [cytosol] <-> ADP [cytosol] + Phosphate [cytosol] + H+ [cytosol] + Co2+ [cytosol]

30. Chloride/Proton Antiport
   2 Cl- [extracellular] + H+ [extracellular] <-> H+ [cytosol] + 2 Cl- [cytosol]

31. Cotransport of L-serine and H+
   2 L-Serine [extracellular] + 2 H+ [extracellular] <-> 2 L-Serine [cytosol] + 2 H+ [cytosol]

32. sodium independent glutamine/arginine exchange
   L-Arginine [extracellular] + L-Glutamine [extracellular] <-> L-Arginine [cytosol] + L-Glutamine [cytosol]

33. Cotransport of L-cysteine and H+
   2 H+ [extracellular] + 2 L-Cysteine [extracellular] <-> 2 H+ [cytosol] + 2 L-Cysteine [cytosol]

34. aspartate-glutamate peroxisomal shuttle
   L-Glutamate [extracellular] + L-Aspartate [extracellular] <-> L-Glutamate [cytosol] + L-Aspartate [cytosol]

35. Cotransport of L-alanine and H+
   2 L-Alanine [extracellular] + 2 H+ [extracellular] <-> 2 L-Alanine [cytosol] + 2 H+ [cytosol]

36. glucose 1-dehydrogenase (NADP) extracellular
   NADP [cytosol] + D-Glucose [extracellular] <-> NADPH [cytosol] + H+ [cytosol] + Gluconolactone [cytosol]

37. Trans-Rxnbwi-115362.Ce.Maizeexp.Asn_Asn
   L-Asparagine [extracellular] <-> L-Asparagine [cytosol]

38. L-Lysine Transport Out Via Proton Antiport Reversible
   L-Lysine [extracellular] + H+ [extracellular] <-> L-Lysine [cytosol] + H+ [cytosol]

39. Cotransport of L-glycine and H+
   2 Glycine [extracellular] + 2 H+ [extracellular] <-> 2 Glycine [cytosol] + 2 H+ [cytosol]

40. L-threonine transport via diffusion (extracellular to periplasm)
   L-Threonine [extracellular] <-> L-Threonine [cytosol]

41. Trans-Rxnbwi-115637.Ce.Maizeexp.Ile_Ile
   H+ [extracellular] + L-Isoleucine [extracellular] <-> H+ [cytosol] + L-Isoleucine [cytosol]